One subsystem of AGORA2 Salmonella enterica subsp enterica serovar Montevideo str 414877, a genome-scale metabolic model of Salmonella enterica subsp enterica serovar Montevideo str 414877, version 2.01: 13 reactions and 12 genes.

1. ATP:Pantothenate 4-Phosphotransferase, EC 2.7.1.33
   ATP + pantetheine ⇌ ADP + proton + Pantetheine 4-phosphate  (cytosol)
   Genes: 858313.3.2983_8.peg

2. Phosphopantetheine Adenylyltransferase (Ec 2.7.7.3)
   ATP + proton + Pantetheine 4-phosphate → Dephospho-CoA + Diphosphate  (cytosol)
   Genes: 858313.3.353_15.peg

3. Dephospho Coenzyme A Kinase, EC 2.7.1.24
   ATP + Dephospho-CoA → ADP + Coenzyme A + proton  (cytosol)
   Genes: 858313.3.2643_12.peg

4. 2 dehydropantoate formaldehyde lyase 3 methyl 2 oxobutanoate forming
   2-Dehydropantoate ⇌ 3-methyl-2-oxobutanoate + formaldehyde  (cytosol)
   Genes: SEEM877_RS42405

5. 3-methyl-2-oxobutanoate hydroxymethyltransferase, EC 2.1.2.11
   3-methyl-2-oxobutanoate + Water + 5,10-Methylenetetrahydrofolate → 2-Dehydropantoate + 5,6,7,8-Tetrahydrofolate  (cytosol)
   Genes: 858313.3.2597.peg

6. 2-dehydropantoate 2-reductase, EC 1.1.1.169
   2-Dehydropantoate + proton + Nicotinamide adenine dinucleotide phosphate - reduced → Nicotinamide adenine dinucleotide phosphate + (R)-Pantoate  (cytosol)
   Genes: 858313.3.1628.peg or 858313.3.4362.peg

7. pantothenate synthase, EC 6.3.2.1
   beta-alanine + ATP + (R)-Pantoate → AMP + proton + (R)-Pantothenate + Diphosphate  (cytosol)
   Genes: 858313.3.2598.peg

8. Pantothenate Kinase, EC 2.7.1.33
   ATP + (R)-Pantothenate → D-4-Phosphopantothenate + ADP + proton  (cytosol)
   Genes: 858313.3.2983_8.peg

9. Phosphopantothenate-Cysteine Ligase, EC 6.3.2.-, 6.3.2.5
   D-4-Phosphopantothenate + ATP + L-cysteine → N-((R)-4-Phosphopantothenoyl)-L-cysteine + AMP + proton + Diphosphate  (cytosol)
   Genes: SEEM877_RS25005

10. Phosphopantothenoylcysteine Decarboxylase, EC 4.1.1.36
   N-((R)-4-Phosphopantothenoyl)-L-cysteine + proton → Carbon dioxide + Pantetheine 4-phosphate  (cytosol)
   Genes: 858313.3.348.peg

11. (R)-4-Phosphopantothenate:L-Cysteine Ligase Ec:6.3.2.5
   D-4-Phosphopantothenate + CTP + L-cysteine → N-((R)-4-Phosphopantothenoyl)-L-cysteine + CMP + proton + Diphosphate  (cytosol)
   Genes: 858313.3.348.peg

12. acyl-carrier protein synthase, EC 2.7.8.7
   apoprotein + Coenzyme A → acyl carrier protein + proton + adenosine 3,5-bismonophosphate(4-)  (cytosol)
   Genes: SEEM877_RS30985

13. [acyl-carrier-protein] phosphodiesterase, EC 3.1.4.14
   acyl carrier protein + Water → apoprotein + proton + Pantetheine 4-phosphate  (cytosol)
   Genes: SEEM877_RS43905

Genes: SEEM877_RS42405, SEEM877_RS30985, SEEM877_RS43905, 858313.3.2643_12.peg, 858313.3.1628.peg, 858313.3.4362.peg, 858313.3.2597.peg, 858313.3.2598.peg, 858313.3.2983_8.peg, 858313.3.348.peg, SEEM877_RS25005, 858313.3.353_15.peg

Subsystem: CoA synthesis